Folate biosynthesis in Lacticaseibacillus rhamnosus
Subsystem of Lactobacillus rhamnosus strain Lrh12 (Tjmoutinho/Lactobacillus), a genome-scale metabolic model of Lacticaseibacillus rhamnosus. It holds 4 reactions and 2 genes.
The model file names no subsystems; reactions are grouped by the subsystem or pathway that their identifiers have in BiGG, VMH, KEGG or MetaCyc, so a group may be only a fragment of its pathway.

- NADH + H+ + Dihydrobiopterin <-> NAD + Tetrahydrobiopterin in the cytosol. 5,6,7,8-tetrahydrobiopterin:NAD+ oxidoreductase (EC 1.5.1.34, 1.6.99.7), encoded by 47715_._169_._peg_._1214.
- NADPH + H+ + Dihydrobiopterin <-> NADP + Tetrahydrobiopterin in the cytosol. 5,6,7,8-tetrahydrobiopterin:NADP+ oxidoreductase (EC 1.5.1.34), encoded by 47715_._169_._peg_._1214.
- ATP + L-Glutamate + Dihydropteroate -> ADP + Phosphate + H+ + Dihydrofolate in the cytosol. 7,8-dihydropteroate:L-glutamate ligase (ADP-forming) (EC 6.3.2.12, 6.3.2.17), encoded by 47715_._169_._peg_._1471 and 47715_._169_._peg_._1471.
- ATP + L-Glutamate + Tetrahydrofolate -> ADP + Phosphate + H+ + THF-L-glutamate in the cytosol. Tetrahydrofolate:L-glutamate gamma-ligase (ADP-forming) (EC 6.3.2.17), encoded by 47715_._169_._peg_._1471 and 47715_._169_._peg_._1471.

Genes: 47715_._169_._peg_._1214, 47715_._169_._peg_._1471